Cholesterol metabolism in Vibrio mimicus MB-451
Subsystem of AGORA 1.03 Vibrio mimicus MB-451, a genome-scale metabolic model of Vibrio mimicus MB-451. It holds 4 reactions and 3 genes.

- Dimethylallyl diphosphate + Isopentenyl diphosphate -> Geranyl diphosphate + Diphosphate in the cytosol. Dimethylallyltranstransferase (EC 2.5.1.1), encoded by g.2920.peg.1965 and g.2920.peg.125 and g.2920.peg.125 and unknown gene.
- Geranyl diphosphate + Isopentenyl diphosphate -> Farnesyl diphosphate + Diphosphate in the cytosol. Geranyltranstransferase (EC 2.5.1.10), encoded by (g.2920.peg.1965 and g.2920.peg.125 and g.2920.peg.125 and unknown gene) or g.2920.peg.125.
- Farnesyl diphosphate + Isopentenyl diphosphate -> 2-trans,6-trans,10-trans-geranylgeranyl diphosphate(3-) + Diphosphate in the cytosol. Farnesyltranstransferase (EC 2.5.1.29), encoded by g.2920.peg.1965.
- Farnesyl diphosphate + Isopentenyl diphosphate -> Diphosphate + trans,trans,cis-Geranylgeranyl diphosphate in the cytosol. Farnesyltranstransferase (Trans, Trans, Cis-Geranylgeranyl Diphosphate-Generating) (EC 2.5.1.-), encoded by g.2920.peg.3052.